The Consensus Genome-Scale Metabolic Model of Yeast (hongzhonglu/digital_cell_course): Inositol phosphate metabolism (part 1 of 2)
Organism: Saccharomyces cerevisiae S288C
126 reactions and 11 genes.

- 1D-myo-inositol 1,4,5-trisphosphate + ATP => 1D-myo-inositol 1,4,5,6-tetrakisphosphate + ADP + H+ in the nucleus. inositol-1,4,5-triphosphate 6-kinase, nucleus (EC 2.7.1.151), encoded by ARG82. PMID 11956213. model.S(607,459) curated (PR #222)
- 1D-myo-inositol 1,4,5,6-tetrakisphosphate + ATP => ADP + H+ + myo-inositol 1,3,4,5,6-pentakisphosphate in the nucleus. inositol-1,4,5,6- tetrakisphosphate 3-kinase, nucleus (EC 2.7.1.151), encoded by ARG82. PMID 11956213. model.S(607,458) curated (PR #222)
- 1D-myo-inositol 1,4,5-trisphosphate + ATP => 1D-myo-inositol 1,3,4,5-tetrakisphosphate + ADP + H+ in the nucleus. inositol-1,4,5-trisphosphate 3-kinase, nucleus (EC 2.7.1.151), encoded by ARG82. PMID 11956213. model.S(607,460) curated (PR #222)
- 1D-myo-inositol 1,3,4,5-tetrakisphosphate + ATP => ADP + H+ + myo-inositol 1,3,4,5,6-pentakisphosphate in the nucleus. inositol-1,3,4,5-triphosphate 6-kinase, nucleus (EC 2.7.1.151), encoded by ARG82. PMID 11956213. model.S(607,457) curated (PR #222)
- D-glucose 6-phosphate => 1D-myo-inositol 1-phosphate in the cytoplasm. myo-inositol-1-phosphate synthase (EC 5.5.1.4), encoded by INO1.
- 1D-myo-inositol 1-phosphate + H2O => myo-inositol + phosphate in the cytoplasm. myo-inositol 1-phosphatase (EC 3.1.3.25), encoded by INM2 or INM1. PMID 10844654.
- CDP-diacylglycerol (1-16:0, 2-16:1) + myo-inositol => 2 H+ + CMP + 1-phosphatidyl-1D-myo-inositol (1-16:0, 2-16:1) in the endoplasmic reticulum membrane. PI synthase (1-16:0, 2-16:1), ER membrane (EC 2.7.8.11), encoded by PIS1. PMID 22345606. model.S(1281,1146) curated (PR #222)
- CDP-diacylglycerol (1-16:1, 2-16:1) + myo-inositol => 2 H+ + CMP + 1-phosphatidyl-1D-myo-inositol (1-16:1, 2-16:1) in the endoplasmic reticulum membrane. PI synthase (1-16:1, 2-16:1), ER membrane (EC 2.7.8.11), encoded by PIS1. PMID 22345606. model.S(1281,1147) curated (PR #222)
- CDP-diacylglycerol (1-18:0, 2-16:1) + myo-inositol => 2 H+ + CMP + 1-phosphatidyl-1D-myo-inositol (1-18:0, 2-16:1) in the endoplasmic reticulum membrane. PI synthase (1-18:0, 2-16:1), ER membrane (EC 2.7.8.11), encoded by PIS1. PMID 22345606. model.S(1281,1148) curated (PR #222)
- CDP-diacylglycerol (1-18:1, 2-16:1) + myo-inositol => 2 H+ + CMP + 1-phosphatidyl-1D-myo-inositol (1-18:1, 2-16:1) in the endoplasmic reticulum membrane. PI synthase (1-18:1, 2-16:1), ER membrane (EC 2.7.8.11), encoded by PIS1. PMID 22345606. model.S(1281,1149) curated (PR #222)
- CDP-diacylglycerol (1-16:0, 2-18:1) + myo-inositol => 2 H+ + CMP + 1-phosphatidyl-1D-myo-inositol (1-16:0, 2-18:1) in the endoplasmic reticulum membrane. PI synthase (1-16:0, 2-18:1), ER membrane (EC 2.7.8.11), encoded by PIS1. PMID 22345606. model.S(1281,1150) curated (PR #222)
- CDP-diacylglycerol (1-16:1, 2-18:1) + myo-inositol => 2 H+ + CMP + 1-phosphatidyl-1D-myo-inositol (1-16:1, 2-18:1) in the endoplasmic reticulum membrane. PI synthase (1-16:1, 2-18:1), ER membrane (EC 2.7.8.11), encoded by PIS1. PMID 22345606. model.S(1281,1151) curated (PR #222)
- CDP-diacylglycerol (1-18:0, 2-18:1) + myo-inositol => 2 H+ + CMP + 1-phosphatidyl-1D-myo-inositol (1-18:0, 2-18:1) in the endoplasmic reticulum membrane. PI synthase (1-18:0, 2-18:1), ER membrane (EC 2.7.8.11), encoded by PIS1. PMID 22345606. model.S(1281,1152) curated (PR #222)
- CDP-diacylglycerol (1-18:1, 2-18:1) + myo-inositol => 2 H+ + CMP + 1-phosphatidyl-1D-myo-inositol (1-18:1, 2-18:1) in the endoplasmic reticulum membrane. PI synthase (1-18:1, 2-18:1), ER membrane (EC 2.7.8.11), encoded by PIS1. PMID 22345606. model.S(1281,1153) curated (PR #222)
- ATP + H+ + 1-phosphatidyl-1D-myo-inositol 4-phosphate (1-16:0, 2-16:1) => ADP + 1-phosphatidyl-1D-myo-inositol 4,5-bisphosphate (1-16:0, 2-16:1) in the nucleus. PI 4-P 5-kinase (1-16:0, 2-16:1), nucleus (EC 2.7.1.68), encoded by MSS4. PMID 22345606. model.S(607,1544) curated (PR #222)
- ATP + H+ + 1-phosphatidyl-1D-myo-inositol 4-phosphate (1-16:1, 2-16:1) => ADP + 1-phosphatidyl-1D-myo-inositol 4,5-bisphosphate (1-16:1, 2-16:1) in the nucleus. PI 4-P 5-kinase (1-16:1, 2-16:1), nucleus (EC 2.7.1.68), encoded by MSS4. PMID 22345606. model.S(607,1545) curated (PR #222)
- ATP + H+ + 1-phosphatidyl-1D-myo-inositol 4-phosphate (1-18:0, 2-16:1) => ADP + 1-phosphatidyl-1D-myo-inositol 4,5-bisphosphate (1-18:0, 2-16:1) in the nucleus. PI 4-P 5-kinase (1-18:0, 2-16:1), nucleus (EC 2.7.1.68), encoded by MSS4. PMID 22345606. model.S(607,1546) curated (PR #222)
- ATP + H+ + 1-phosphatidyl-1D-myo-inositol 4-phosphate (1-18:1, 2-16:1) => ADP + 1-phosphatidyl-1D-myo-inositol 4,5-bisphosphate (1-18:1, 2-16:1) in the nucleus. PI 4-P 5-kinase (1-18:1, 2-16:1), nucleus (EC 2.7.1.68), encoded by MSS4. PMID 22345606. model.S(607,1547) curated (PR #222)
- ATP + H+ + 1-phosphatidyl-1D-myo-inositol 4-phosphate (1-16:0, 2-18:1) => ADP + 1-phosphatidyl-1D-myo-inositol 4,5-bisphosphate (1-16:0, 2-18:1) in the nucleus. PI 4-P 5-kinase (1-16:0, 2-18:1), nucleus (EC 2.7.1.68), encoded by MSS4. PMID 22345606. model.S(607,1548) curated (PR #222)
- ATP + H+ + 1-phosphatidyl-1D-myo-inositol 4-phosphate (1-16:1, 2-18:1) => ADP + 1-phosphatidyl-1D-myo-inositol 4,5-bisphosphate (1-16:1, 2-18:1) in the nucleus. PI 4-P 5-kinase (1-16:1, 2-18:1), nucleus (EC 2.7.1.68), encoded by MSS4. PMID 22345606. model.S(607,1549) curated (PR #222)
- ATP + H+ + 1-phosphatidyl-1D-myo-inositol 4-phosphate (1-18:0, 2-18:1) => ADP + 1-phosphatidyl-1D-myo-inositol 4,5-bisphosphate (1-18:0, 2-18:1) in the nucleus. PI 4-P 5-kinase (1-18:0, 2-18:1), nucleus (EC 2.7.1.68), encoded by MSS4. PMID 22345606. model.S(607,1550) curated (PR #222)
- ATP + H+ + 1-phosphatidyl-1D-myo-inositol 4-phosphate (1-18:1, 2-18:1) => ADP + 1-phosphatidyl-1D-myo-inositol 4,5-bisphosphate (1-18:1, 2-18:1) in the nucleus. PI 4-P 5-kinase (1-18:1, 2-18:1), nucleus (EC 2.7.1.68), encoded by MSS4. PMID 22345606. model.S(607,1551) curated (PR #222)
- H2O + 1-phosphatidyl-1D-myo-inositol 3-phosphate (1-16:0, 2-16:1) => 2 H+ + phosphate + 1-phosphatidyl-1D-myo-inositol (1-16:0, 2-16:1) in the endoplasmic reticulum membrane. PI 3-P phosphatase (1-16:0, 2-16:1), ER membrane (EC 3.1.3.-), encoded by SAC1. PMID 22345606. model.S(1281,1802) curated (PR #222)
- H2O + 1-phosphatidyl-1D-myo-inositol 3-phosphate (1-16:1, 2-16:1) => 2 H+ + phosphate + 1-phosphatidyl-1D-myo-inositol (1-16:1, 2-16:1) in the endoplasmic reticulum membrane. PI 3-P phosphatase (1-16:1, 2-16:1), ER membrane (EC 3.1.3.-), encoded by SAC1. PMID 22345606. model.S(1281,1803) curated (PR #222)
- H2O + 1-phosphatidyl-1D-myo-inositol 3-phosphate (1-18:0, 2-16:1) => 2 H+ + phosphate + 1-phosphatidyl-1D-myo-inositol (1-18:0, 2-16:1) in the endoplasmic reticulum membrane. PI 3-P phosphatase (1-18:0, 2-16:1), ER membrane (EC 3.1.3.-), encoded by SAC1. PMID 22345606. model.S(1281,1804) curated (PR #222)
- H2O + 1-phosphatidyl-1D-myo-inositol 3-phosphate (1-18:1, 2-16:1) => 2 H+ + phosphate + 1-phosphatidyl-1D-myo-inositol (1-18:1, 2-16:1) in the endoplasmic reticulum membrane. PI 3-P phosphatase (1-18:1, 2-16:1), ER membrane (EC 3.1.3.-), encoded by SAC1. PMID 22345606. model.S(1281,1805) curated (PR #222)
- H2O + 1-phosphatidyl-1D-myo-inositol 3-phosphate (1-16:0, 2-18:1) => 2 H+ + phosphate + 1-phosphatidyl-1D-myo-inositol (1-16:0, 2-18:1) in the endoplasmic reticulum membrane. PI 3-P phosphatase (1-16:0, 2-18:1), ER membrane (EC 3.1.3.-), encoded by SAC1. PMID 22345606. model.S(1281,1806) curated (PR #222)
- H2O + 1-phosphatidyl-1D-myo-inositol 3-phosphate (1-16:1, 2-18:1) => 2 H+ + phosphate + 1-phosphatidyl-1D-myo-inositol (1-16:1, 2-18:1) in the endoplasmic reticulum membrane. PI 3-P phosphatase (1-16:1, 2-18:1), ER membrane (EC 3.1.3.-), encoded by SAC1. PMID 22345606. model.S(1281,1807) curated (PR #222)
- H2O + 1-phosphatidyl-1D-myo-inositol 3-phosphate (1-18:0, 2-18:1) => 2 H+ + phosphate + 1-phosphatidyl-1D-myo-inositol (1-18:0, 2-18:1) in the endoplasmic reticulum membrane. PI 3-P phosphatase (1-18:0, 2-18:1), ER membrane (EC 3.1.3.-), encoded by SAC1. PMID 22345606. model.S(1281,1808) curated (PR #222)
- H2O + 1-phosphatidyl-1D-myo-inositol 3-phosphate (1-18:1, 2-18:1) => 2 H+ + phosphate + 1-phosphatidyl-1D-myo-inositol (1-18:1, 2-18:1) in the endoplasmic reticulum membrane. PI 3-P phosphatase (1-18:1, 2-18:1), ER membrane (EC 3.1.3.-), encoded by SAC1. PMID 22345606. model.S(1281,1809) curated (PR #222)
- H2O + 1-phosphatidyl-1D-myo-inositol 3-phosphate (1-16:0, 2-16:1) => phosphate + 2 H+ + 1-phosphatidyl-1D-myo-inositol (1-16:0, 2-16:1) in the Golgi membrane. PI 3-P phosphatase (1-16:0, 2-16:1), Golgi membrane (EC 3.1.3.-), encoded by SAC1. PMID 22345606. model.S(1640,1810) curated (PR #222)
- H2O + 1-phosphatidyl-1D-myo-inositol 3-phosphate (1-16:1, 2-16:1) => phosphate + 2 H+ + 1-phosphatidyl-1D-myo-inositol (1-16:1, 2-16:1) in the Golgi membrane. PI 3-P phosphatase (1-16:1, 2-16:1), Golgi membrane (EC 3.1.3.-), encoded by SAC1. PMID 22345606. model.S(1640,1811) curated (PR #222)
- H2O + 1-phosphatidyl-1D-myo-inositol 3-phosphate (1-18:0, 2-16:1) => phosphate + 2 H+ + 1-phosphatidyl-1D-myo-inositol (1-18:0, 2-16:1) in the Golgi membrane. PI 3-P phosphatase (1-18:0, 2-16:1), Golgi membrane (EC 3.1.3.-), encoded by SAC1. PMID 22345606. model.S(1640,1812) curated (PR #222)
- H2O + 1-phosphatidyl-1D-myo-inositol 3-phosphate (1-18:1, 2-16:1) => phosphate + 2 H+ + 1-phosphatidyl-1D-myo-inositol (1-18:1, 2-16:1) in the Golgi membrane. PI 3-P phosphatase (1-18:1, 2-16:1), Golgi membrane (EC 3.1.3.-), encoded by SAC1. PMID 22345606. model.S(1640,1813) curated (PR #222)
- H2O + 1-phosphatidyl-1D-myo-inositol 3-phosphate (1-16:0, 2-18:1) => phosphate + 2 H+ + 1-phosphatidyl-1D-myo-inositol (1-16:0, 2-18:1) in the Golgi membrane. PI 3-P phosphatase (1-16:0, 2-18:1), Golgi membrane (EC 3.1.3.-), encoded by SAC1. PMID 22345606. model.S(1640,1814) curated (PR #222)
- H2O + 1-phosphatidyl-1D-myo-inositol 3-phosphate (1-16:1, 2-18:1) => phosphate + 2 H+ + 1-phosphatidyl-1D-myo-inositol (1-16:1, 2-18:1) in the Golgi membrane. PI 3-P phosphatase (1-16:1, 2-18:1), Golgi membrane (EC 3.1.3.-), encoded by SAC1. PMID 22345606. model.S(1640,1815) curated (PR #222)
- H2O + 1-phosphatidyl-1D-myo-inositol 3-phosphate (1-18:0, 2-18:1) => phosphate + 2 H+ + 1-phosphatidyl-1D-myo-inositol (1-18:0, 2-18:1) in the Golgi membrane. PI 3-P phosphatase (1-18:0, 2-18:1), Golgi membrane (EC 3.1.3.-), encoded by SAC1. PMID 22345606. model.S(1640,1816) curated (PR #222)
- H2O + 1-phosphatidyl-1D-myo-inositol 3-phosphate (1-18:1, 2-18:1) => phosphate + 2 H+ + 1-phosphatidyl-1D-myo-inositol (1-18:1, 2-18:1) in the Golgi membrane. PI 3-P phosphatase (1-18:1, 2-18:1), Golgi membrane (EC 3.1.3.-), encoded by SAC1. PMID 22345606. model.S(1640,1817) curated (PR #222)
- H2O + 1-phosphatidyl-1D-myo-inositol 4-phosphate (1-16:0, 2-16:1) => 2 H+ + phosphate + 1-phosphatidyl-1D-myo-inositol (1-16:0, 2-16:1) in the endoplasmic reticulum membrane. PI 4-P phosphatase (1-16:0, 2-16:1), ER membrane (EC 3.1.3.-), encoded by SAC1. PMID 22345606. model.S(1281,1834) curated (PR #222)
- H2O + 1-phosphatidyl-1D-myo-inositol 4-phosphate (1-16:1, 2-16:1) => 2 H+ + phosphate + 1-phosphatidyl-1D-myo-inositol (1-16:1, 2-16:1) in the endoplasmic reticulum membrane. PI 4-P phosphatase (1-16:1, 2-16:1), ER membrane (EC 3.1.3.-), encoded by SAC1. PMID 22345606. model.S(1281,1835) curated (PR #222)
- H2O + 1-phosphatidyl-1D-myo-inositol 4-phosphate (1-18:0, 2-16:1) => 2 H+ + phosphate + 1-phosphatidyl-1D-myo-inositol (1-18:0, 2-16:1) in the endoplasmic reticulum membrane. PI 4-P phosphatase (1-18:0, 2-16:1), ER membrane (EC 3.1.3.-), encoded by SAC1. PMID 22345606. model.S(1281,1836) curated (PR #222)
- H2O + 1-phosphatidyl-1D-myo-inositol 4-phosphate (1-18:1, 2-16:1) => 2 H+ + phosphate + 1-phosphatidyl-1D-myo-inositol (1-18:1, 2-16:1) in the endoplasmic reticulum membrane. PI 4-P phosphatase (1-18:1, 2-16:1), ER membrane (EC 3.1.3.-), encoded by SAC1. PMID 22345606. model.S(1281,1837) curated (PR #222)
- H2O + 1-phosphatidyl-1D-myo-inositol 4-phosphate (1-16:0, 2-18:1) => 2 H+ + phosphate + 1-phosphatidyl-1D-myo-inositol (1-16:0, 2-18:1) in the endoplasmic reticulum membrane. PI 4-P phosphatase (1-16:0, 2-18:1), ER membrane (EC 3.1.3.-), encoded by SAC1. PMID 22345606. model.S(1281,1838) curated (PR #222)
- H2O + 1-phosphatidyl-1D-myo-inositol 4-phosphate (1-16:1, 2-18:1) => 2 H+ + phosphate + 1-phosphatidyl-1D-myo-inositol (1-16:1, 2-18:1) in the endoplasmic reticulum membrane. PI 4-P phosphatase (1-16:1, 2-18:1), ER membrane (EC 3.1.3.-), encoded by SAC1. PMID 22345606. model.S(1281,1839) curated (PR #222)
- H2O + 1-phosphatidyl-1D-myo-inositol 4-phosphate (1-18:0, 2-18:1) => 2 H+ + phosphate + 1-phosphatidyl-1D-myo-inositol (1-18:0, 2-18:1) in the endoplasmic reticulum membrane. PI 4-P phosphatase (1-18:0, 2-18:1), ER membrane (EC 3.1.3.-), encoded by SAC1. PMID 22345606. model.S(1281,1840) curated (PR #222)
- H2O + 1-phosphatidyl-1D-myo-inositol 4-phosphate (1-18:1, 2-18:1) => 2 H+ + phosphate + 1-phosphatidyl-1D-myo-inositol (1-18:1, 2-18:1) in the endoplasmic reticulum membrane. PI 4-P phosphatase (1-18:1, 2-18:1), ER membrane (EC 3.1.3.-), encoded by SAC1. PMID 22345606. model.S(1281,1841) curated (PR #222)
- H2O + 1-phosphatidyl-1D-myo-inositol 4-phosphate (1-16:0, 2-16:1) => phosphate + 2 H+ + 1-phosphatidyl-1D-myo-inositol (1-16:0, 2-16:1) in the Golgi membrane. PI 4-P phosphatase (1-16:0, 2-16:1), Golgi membrane (EC 3.1.3.-), encoded by SAC1. PMID 22345606. model.S(1640,1842) curated (PR #222)
- H2O + 1-phosphatidyl-1D-myo-inositol 4-phosphate (1-16:1, 2-16:1) => phosphate + 2 H+ + 1-phosphatidyl-1D-myo-inositol (1-16:1, 2-16:1) in the Golgi membrane. PI 4-P phosphatase (1-16:1, 2-16:1), Golgi membrane (EC 3.1.3.-), encoded by SAC1. PMID 22345606. model.S(1640,1843) curated (PR #222)
- H2O + 1-phosphatidyl-1D-myo-inositol 4-phosphate (1-18:0, 2-16:1) => phosphate + 2 H+ + 1-phosphatidyl-1D-myo-inositol (1-18:0, 2-16:1) in the Golgi membrane. PI 4-P phosphatase (1-18:0, 2-16:1), Golgi membrane (EC 3.1.3.-), encoded by SAC1. PMID 22345606. model.S(1640,1844) curated (PR #222)
- H2O + 1-phosphatidyl-1D-myo-inositol 4-phosphate (1-18:1, 2-16:1) => phosphate + 2 H+ + 1-phosphatidyl-1D-myo-inositol (1-18:1, 2-16:1) in the Golgi membrane. PI 4-P phosphatase (1-18:1, 2-16:1), Golgi membrane (EC 3.1.3.-), encoded by SAC1. PMID 22345606. model.S(1640,1845) curated (PR #222)
- H2O + 1-phosphatidyl-1D-myo-inositol 4-phosphate (1-16:0, 2-18:1) => phosphate + 2 H+ + 1-phosphatidyl-1D-myo-inositol (1-16:0, 2-18:1) in the Golgi membrane. PI 4-P phosphatase (1-16:0, 2-18:1), Golgi membrane (EC 3.1.3.-), encoded by SAC1. PMID 22345606. model.S(1640,1846) curated (PR #222)
- H2O + 1-phosphatidyl-1D-myo-inositol 4-phosphate (1-16:1, 2-18:1) => phosphate + 2 H+ + 1-phosphatidyl-1D-myo-inositol (1-16:1, 2-18:1) in the Golgi membrane. PI 4-P phosphatase (1-16:1, 2-18:1), Golgi membrane (EC 3.1.3.-), encoded by SAC1. PMID 22345606. model.S(1640,1847) curated (PR #222)
- H2O + 1-phosphatidyl-1D-myo-inositol 4-phosphate (1-18:0, 2-18:1) => phosphate + 2 H+ + 1-phosphatidyl-1D-myo-inositol (1-18:0, 2-18:1) in the Golgi membrane. PI 4-P phosphatase (1-18:0, 2-18:1), Golgi membrane (EC 3.1.3.-), encoded by SAC1. PMID 22345606. model.S(1640,1848) curated (PR #222)
- H2O + 1-phosphatidyl-1D-myo-inositol 4-phosphate (1-18:1, 2-18:1) => phosphate + 2 H+ + 1-phosphatidyl-1D-myo-inositol (1-18:1, 2-18:1) in the Golgi membrane. PI 4-P phosphatase (1-18:1, 2-18:1), Golgi membrane (EC 3.1.3.-), encoded by SAC1. PMID 22345606. model.S(1640,1849) curated (PR #222)
- H2O + 1-phosphatidyl-1D-myo-inositol 3,5-bisphosphate (1-16:0, 2-16:1) => 2 H+ + 1-phosphatidyl-1D-myo-inositol 3-phosphate (1-16:0, 2-16:1) + phosphate in the cell envelope. PI 3,5-P2 phosphatase (1-16:0, 2-16:1), cell envelope (EC 3.1.3.-, 3.1.3.36), encoded by INP52 or INP53. PMID 22345606. model.S(600,1850) curated (PR #222)
- H2O + 1-phosphatidyl-1D-myo-inositol 3-phosphate (1-16:0, 2-16:1) => 2 H+ + 1-phosphatidyl-1D-myo-inositol (1-16:0, 2-16:1) + phosphate in the cell envelope. PI 3-P phosphatase (1-16:0, 2-16:1), cell envelope (EC 3.1.3.-, 3.1.3.36), encoded by INP52 or INP53. PMID 22345606. model.S(600,1786) curated (PR #222)
- H2O + 1-phosphatidyl-1D-myo-inositol 3,5-bisphosphate (1-16:1, 2-16:1) => 2 H+ + phosphate + 1-phosphatidyl-1D-myo-inositol 3-phosphate (1-16:1, 2-16:1) in the cell envelope. PI 3,5-P2 phosphatase (1-16:1, 2-16:1), cell envelope (EC 3.1.3.-, 3.1.3.36), encoded by INP52 or INP53. PMID 22345606. model.S(600,1851) curated (PR #222)
- H2O + 1-phosphatidyl-1D-myo-inositol 3-phosphate (1-16:1, 2-16:1) => 2 H+ + 1-phosphatidyl-1D-myo-inositol (1-16:1, 2-16:1) + phosphate in the cell envelope. PI 3-P phosphatase (1-16:1, 2-16:1), cell envelope (EC 3.1.3.-, 3.1.3.36), encoded by INP52 or INP53. PMID 22345606. model.S(600,1787) curated (PR #222)
- H2O + 1-phosphatidyl-1D-myo-inositol 3,5-bisphosphate (1-18:0, 2-16:1) => 2 H+ + phosphate + 1-phosphatidyl-1D-myo-inositol 3-phosphate (1-18:0, 2-16:1) in the cell envelope. PI 3,5-P2 phosphatase (1-18:0, 2-16:1), cell envelope (EC 3.1.3.-, 3.1.3.36), encoded by INP52 or INP53. PMID 22345606. model.S(600,1852) curated (PR #222)
- H2O + 1-phosphatidyl-1D-myo-inositol 3-phosphate (1-18:0, 2-16:1) => 2 H+ + 1-phosphatidyl-1D-myo-inositol (1-18:0, 2-16:1) + phosphate in the cell envelope. PI 3-P phosphatase (1-18:0, 2-16:1), cell envelope (EC 3.1.3.-, 3.1.3.36), encoded by INP52 or INP53. PMID 22345606. model.S(600,1788) curated (PR #222)
- H2O + 1-phosphatidyl-1D-myo-inositol 3,5-bisphosphate (1-18:1, 2-16:1) => 2 H+ + phosphate + 1-phosphatidyl-1D-myo-inositol 3-phosphate (1-18:1, 2-16:1) in the cell envelope. PI 3,5-P2 phosphatase (1-18:1, 2-16:1), cell envelope (EC 3.1.3.-, 3.1.3.36), encoded by INP52 or INP53. PMID 22345606. model.S(600,1853) curated (PR #222)
- H2O + 1-phosphatidyl-1D-myo-inositol 3-phosphate (1-18:1, 2-16:1) => 2 H+ + 1-phosphatidyl-1D-myo-inositol (1-18:1, 2-16:1) + phosphate in the cell envelope. PI 3-P phosphatase (1-18:1, 2-16:1), cell envelope (EC 3.1.3.-, 3.1.3.36), encoded by INP52 or INP53. PMID 22345606. model.S(600,1789) curated (PR #222)
- H2O + 1-phosphatidyl-1D-myo-inositol 3,5-bisphosphate (1-16:0, 2-18:1) => 2 H+ + phosphate + 1-phosphatidyl-1D-myo-inositol 3-phosphate (1-16:0, 2-18:1) in the cell envelope. PI 3,5-P2 phosphatase (1-16:0, 2-18:1), cell envelope (EC 3.1.3.-, 3.1.3.36), encoded by INP52 or INP53. PMID 22345606. model.S(600,1854) curated (PR #222)
- H2O + 1-phosphatidyl-1D-myo-inositol 3-phosphate (1-16:0, 2-18:1) => 2 H+ + 1-phosphatidyl-1D-myo-inositol (1-16:0, 2-18:1) + phosphate in the cell envelope. PI 3-P phosphatase (1-16:0, 2-18:1), cell envelope (EC 3.1.3.-, 3.1.3.36), encoded by INP52 or INP53. PMID 22345606. model.S(600,1790) curated (PR #222)
- H2O + 1-phosphatidyl-1D-myo-inositol 3,5-bisphosphate (1-16:1, 2-18:1) => 2 H+ + phosphate + 1-phosphatidyl-1D-myo-inositol 3-phosphate (1-16:1, 2-18:1) in the cell envelope. PI 3,5-P2 phosphatase (1-16:1, 2-18:1), cell envelope (EC 3.1.3.-, 3.1.3.36), encoded by INP52 or INP53. PMID 22345606. model.S(600,1855) curated (PR #222)
- H2O + 1-phosphatidyl-1D-myo-inositol 3-phosphate (1-16:1, 2-18:1) => 2 H+ + 1-phosphatidyl-1D-myo-inositol (1-16:1, 2-18:1) + phosphate in the cell envelope. PI 3-P phosphatase (1-16:1, 2-18:1), cell envelope (EC 3.1.3.-, 3.1.3.36), encoded by INP52 or INP53. PMID 22345606. model.S(600,1791) curated (PR #222)